modelPP_COL (edkerk/pcSecYeastSpecies): Arginine and proline metabolism
Organism: Komagataella phaffii GS115
7 reactions.
The model file names no subsystems; reactions are grouped by the subsystem or pathway that their identifiers have in BiGG, VMH, KEGG or MetaCyc, so a group may be only a fragment of its pathway.

- H2O + Oxygen + N-Acetylputrescine → Ammonium + H2O2 + N4-Acetylaminobutanal in the cytoplasm. N-acetylputrescine: oxygen oxireductase (deaminating) (EC 1.4.3.4), no gene assigned.
- H2O + NAD+ + N4-Acetylaminobutanal → 2 H+ + NADH + 4-Acetamidobutanoate in the cytoplasm. N4-Acetylaminobutanal:NAD+ oxidoreductase (EC 1.2.1.3), no gene assigned.
- 2 ATP + H2O + Bicarbonate + L-Glutamine → 2 ADP + 2 H+ + Phosphate + L-Glutamate + Carbamoyl phosphate in the nucleus. carbamoyl-phosphate synthase (glutamine-hydrolysing), nuclear (EC 6.3.5.5), no gene assigned.
- Acetyl-CoA + Spermidine → H+ + CoA + N1-Acetylspermidine in the cytoplasm. Spermidine acetyltransferase (EC 2.3.1.57), no gene assigned.
- H2O + 5-Methylthioadenosine → Adenine + 5-Methylthio-D-ribose in the cytoplasm. methylthioadenosine nucleosidase (EC 3.2.2.16, 3.2.2.9), no gene assigned.
- ATP + 5-Methylthio-D-ribose ⇌ H+ + ADP + 5-Methylthio-5-deoxy-D-ribose 1-phosphate in the cytoplasm. 5-methylthioribose kinase (EC 2.7.1.100), no gene assigned.
- 2-Oxoglutarate + Oxygen + L-Proline ⇌ CO2 + Succinate + trans-4-Hydroxy-L-proline in the cytoplasm. L-Proline,2-oxoglutarate:oxygen oxidoreductase (4-hydroxylating) (ER) (EC 1.14.11, 1.14.11.2), no gene assigned.